Pathway: Fatty acid metabolism - Rickettsia prowazekii Madrid E
KEGG pathway rpr01212
Organism: Rickettsia prowazekii Madrid E (Prokaryotes > Bacteria > Alphaproteobacteria > Rickettsia)
Projected from a reference pathway through KEGG orthologs, so not all of it need apply to this organism.
Class: Pathway map

Fatty acid biosynthesis, elongation (module M00083, complete in this genome):
1. Acetyl-[acyl-carrier protein] + Malonyl-[acyl-carrier protein] => Acetoacetyl-[acp]. Acetyl-[acyl-carrier protein] + Malonyl-[acyl-carrier protein] <=> Acetoacetyl-[acp] + CO2 + Acyl-carrier protein (R04355, EC 2.3.1.179). Catalysed by 3-oxoacyl-[acyl-carrier-protein] synthase II: RP764.
2. Acetoacetyl-[acp] => (3R)-3-Hydroxybutanoyl-[acyl-carrier protein]. (3R)-3-Hydroxybutanoyl-[acyl-carrier protein] + NADP+ <=> Acetoacetyl-[acp] + NADPH + H+ (R04533, EC 1.1.1.100). Catalysed by 3-oxoacyl-[acyl-carrier protein] reductase: RP762.
3. (3R)-3-Hydroxybutanoyl-[acyl-carrier protein] => But-2-enoyl-[acyl-carrier protein]. (3R)-3-Hydroxybutanoyl-[acyl-carrier protein] <=> But-2-enoyl-[acyl-carrier protein] + H2O (R04428, EC 4.2.1.59). Catalysed by 3-hydroxyacyl-[acyl-carrier-protein] dehydratase: RP008.
4. But-2-enoyl-[acyl-carrier protein] => Butyryl-[acp]. Butyryl-[acp] + NAD+ <=> But-2-enoyl-[acyl-carrier protein] + NADH + H+ (R04429, EC 1.3.1.9). Catalysed by enoyl-[acyl-carrier protein] reductase I: RP365. Alternatively: Butyryl-[acp] + NADP+ <=> But-2-enoyl-[acyl-carrier protein] + NADPH + H+ (R04430, EC 1.3.1.10). Catalysed by enoyl-[acyl-carrier protein] reductase I: RP365.
5. Butyryl-[acp] + Malonyl-[acyl-carrier protein] => 3-Oxohexanoyl-[acp]. Butyryl-[acp] + Malonyl-[acyl-carrier protein] <=> 3-Oxohexanoyl-[acp] + CO2 + Acyl-carrier protein (R04952, EC 2.3.1.179). Catalysed by 3-oxoacyl-[acyl-carrier-protein] synthase II: RP764.
6. 3-Oxohexanoyl-[acp] => (3R)-3-Hydroxyhexanoyl-[acyl-carrier protein]. (3R)-3-Hydroxyhexanoyl-[acyl-carrier protein] + NADP+ <=> 3-Oxohexanoyl-[acp] + NADPH + H+ (R04953, EC 1.1.1.100). Catalysed by 3-oxoacyl-[acyl-carrier protein] reductase: RP762.
7. (3R)-3-Hydroxyhexanoyl-[acyl-carrier protein] => trans-Hex-2-enoyl-[acp]. (3R)-3-Hydroxyhexanoyl-[acyl-carrier protein] <=> trans-Hex-2-enoyl-[acp] + H2O (R04954, EC 4.2.1.59). Catalysed by 3-hydroxyacyl-[acyl-carrier-protein] dehydratase: RP008.
8. trans-Hex-2-enoyl-[acp] => Hexanoyl-[acp]. Hexanoyl-[acp] + NAD+ <=> trans-Hex-2-enoyl-[acp] + NADH + H+ (R04955, EC 1.3.1.9). Catalysed by enoyl-[acyl-carrier protein] reductase I: RP365. Alternatively: Hexanoyl-[acp] + NADP+ <=> trans-Hex-2-enoyl-[acp] + NADPH + H+ (R04956, EC 1.3.1.10). Catalysed by enoyl-[acyl-carrier protein] reductase I: RP365.
9. Hexanoyl-[acp] + Malonyl-[acyl-carrier protein] => 3-Oxooctanoyl-[acp]. Hexanoyl-[acp] + Malonyl-[acyl-carrier protein] <=> 3-Oxooctanoyl-[acp] + CO2 + Acyl-carrier protein (R04957, EC 2.3.1.179). Catalysed by 3-oxoacyl-[acyl-carrier-protein] synthase II: RP764.
10. 3-Oxooctanoyl-[acp] => (3R)-3-Hydroxyoctanoyl-[acyl-carrier protein]. (3R)-3-Hydroxyoctanoyl-[acyl-carrier protein] + NADP+ <=> 3-Oxooctanoyl-[acp] + NADPH + H+ (R04536, EC 1.1.1.100). Catalysed by 3-oxoacyl-[acyl-carrier protein] reductase: RP762.
11. (3R)-3-Hydroxyoctanoyl-[acyl-carrier protein] => trans-Oct-2-enoyl-[acp]. (3R)-3-Hydroxyoctanoyl-[acyl-carrier protein] <=> trans-Oct-2-enoyl-[acp] + H2O (R04537, EC 4.2.1.59). Catalysed by 3-hydroxyacyl-[acyl-carrier-protein] dehydratase: RP008.
12. trans-Oct-2-enoyl-[acp] => Octanoyl-[acp]. Octanoyl-[acp] + NAD+ <=> trans-Oct-2-enoyl-[acp] + NADH + H+ (R04958, EC 1.3.1.9). Catalysed by enoyl-[acyl-carrier protein] reductase I: RP365. Alternatively: Octanoyl-[acp] + NADP+ <=> trans-Oct-2-enoyl-[acp] + NADPH + H+ (R04959, EC 1.3.1.10). Catalysed by enoyl-[acyl-carrier protein] reductase I: RP365.
13. Octanoyl-[acp] + Malonyl-[acyl-carrier protein] => 3-Oxodecanoyl-[acp]. Octanoyl-[acp] + Malonyl-[acyl-carrier protein] <=> 3-Oxodecanoyl-[acp] + CO2 + Acyl-carrier protein (R04960, EC 2.3.1.179). Catalysed by 3-oxoacyl-[acyl-carrier-protein] synthase II: RP764.
14. 3-Oxodecanoyl-[acp] => (3R)-3-Hydroxydecanoyl-[acyl-carrier protein]. (3R)-3-Hydroxydecanoyl-[acyl-carrier protein] + NADP+ <=> 3-Oxodecanoyl-[acp] + NADPH (R04534, EC 1.1.1.100). Catalysed by 3-oxoacyl-[acyl-carrier protein] reductase: RP762.
15. (3R)-3-Hydroxydecanoyl-[acyl-carrier protein] => trans-Dec-2-enoyl-[acp]. (3R)-3-Hydroxydecanoyl-[acyl-carrier protein] <=> trans-Dec-2-enoyl-[acp] + H2O (R04535, EC 4.2.1.59). Catalysed by 3-hydroxyacyl-[acyl-carrier-protein] dehydratase: RP008.
16. trans-Dec-2-enoyl-[acp] => Decanoyl-[acp]. Decanoyl-[acp] + NAD+ <=> trans-Dec-2-enoyl-[acp] + NADH + H+ (R04961, EC 1.3.1.9). Catalysed by enoyl-[acyl-carrier protein] reductase I: RP365. Alternatively: Decanoyl-[acp] + NADP+ <=> trans-Dec-2-enoyl-[acp] + NADPH + H+ (R04962, EC 1.3.1.10). Catalysed by enoyl-[acyl-carrier protein] reductase I: RP365.
17. Decanoyl-[acp] + Malonyl-[acyl-carrier protein] => 3-Oxododecanoyl-[acp]. Decanoyl-[acp] + Malonyl-[acyl-carrier protein] <=> 3-Oxododecanoyl-[acp] + CO2 + Acyl-carrier protein (R04963, EC 2.3.1.179). Catalysed by 3-oxoacyl-[acyl-carrier-protein] synthase II: RP764.
18. 3-Oxododecanoyl-[acp] => (3R)-3-Hydroxydodecanoyl-[acyl-carrier protein]. (3R)-3-Hydroxydodecanoyl-[acyl-carrier protein] + NADP+ <=> 3-Oxododecanoyl-[acp] + NADPH + H+ (R04964, EC 1.1.1.100). Catalysed by 3-oxoacyl-[acyl-carrier protein] reductase: RP762.
19. (3R)-3-Hydroxydodecanoyl-[acyl-carrier protein] => trans-Dodec-2-enoyl-[acp]. (3R)-3-Hydroxydodecanoyl-[acyl-carrier protein] <=> trans-Dodec-2-enoyl-[acp] + H2O (R04965, EC 4.2.1.59). Catalysed by 3-hydroxyacyl-[acyl-carrier-protein] dehydratase: RP008.
20. trans-Dodec-2-enoyl-[acp] => Dodecanoyl-[acyl-carrier protein]. Dodecanoyl-[acyl-carrier protein] + NAD+ <=> trans-Dodec-2-enoyl-[acp] + NADH + H+ (R04724, EC 1.3.1.9). Catalysed by enoyl-[acyl-carrier protein] reductase I: RP365. Alternatively: Dodecanoyl-[acyl-carrier protein] + NADP+ <=> trans-Dodec-2-enoyl-[acp] + NADPH + H+ (R04725, EC 1.3.1.10). Catalysed by enoyl-[acyl-carrier protein] reductase I: RP365.
21. Dodecanoyl-[acyl-carrier protein] + Malonyl-[acyl-carrier protein] => 3-Oxotetradecanoyl-[acp]. Dodecanoyl-[acyl-carrier protein] + Malonyl-[acyl-carrier protein] <=> 3-Oxotetradecanoyl-[acp] + CO2 + Acyl-carrier protein (R04726, EC 2.3.1.179). Catalysed by 3-oxoacyl-[acyl-carrier-protein] synthase II: RP764.
22. 3-Oxotetradecanoyl-[acp] => (3R)-3-Hydroxytetradecanoyl-[acyl-carrier protein]. (3R)-3-Hydroxytetradecanoyl-[acyl-carrier protein] + NADP+ <=> 3-Oxotetradecanoyl-[acp] + NADPH + H+ (R04566, EC 1.1.1.100). Catalysed by 3-oxoacyl-[acyl-carrier protein] reductase: RP762.
23. (3R)-3-Hydroxytetradecanoyl-[acyl-carrier protein] => trans-Tetradec-2-enoyl-[acp]. (3R)-3-Hydroxytetradecanoyl-[acyl-carrier protein] <=> trans-Tetradec-2-enoyl-[acp] + H2O (R04568, EC 4.2.1.59). Catalysed by 3-hydroxyacyl-[acyl-carrier-protein] dehydratase: RP008.
24. trans-Tetradec-2-enoyl-[acp] => Tetradecanoyl-[acp]. Tetradecanoyl-[acp] + NAD+ <=> trans-Tetradec-2-enoyl-[acp] + NADH + H+ (R04966, EC 1.3.1.9). Catalysed by enoyl-[acyl-carrier protein] reductase I: RP365. Alternatively: Tetradecanoyl-[acp] + NADP+ <=> trans-Tetradec-2-enoyl-[acp] + NADPH + H+ (R04967, EC 1.3.1.10). Catalysed by enoyl-[acyl-carrier protein] reductase I: RP365.
25. Tetradecanoyl-[acp] + Malonyl-[acyl-carrier protein] => 3-Oxohexadecanoyl-[acp]. Tetradecanoyl-[acp] + Malonyl-[acyl-carrier protein] <=> 3-Oxohexadecanoyl-[acp] + CO2 + Acyl-carrier protein (R04968, EC 2.3.1.179). Catalysed by 3-oxoacyl-[acyl-carrier-protein] synthase II: RP764.
26. 3-Oxohexadecanoyl-[acp] => (3R)-3-Hydroxypalmitoyl-[acyl-carrier protein]. (3R)-3-Hydroxypalmitoyl-[acyl-carrier protein] + NADP+ <=> 3-Oxohexadecanoyl-[acp] + NADPH + H+ (R04543, EC 1.1.1.100). Catalysed by 3-oxoacyl-[acyl-carrier protein] reductase: RP762.
27. (3R)-3-Hydroxypalmitoyl-[acyl-carrier protein] => trans-Hexadec-2-enoyl-[acp]. (3R)-3-Hydroxypalmitoyl-[acyl-carrier protein] <=> trans-Hexadec-2-enoyl-[acp] + H2O (R04544, EC 4.2.1.59). Catalysed by 3-hydroxyacyl-[acyl-carrier-protein] dehydratase: RP008.
28. trans-Hexadec-2-enoyl-[acp] => Hexadecanoyl-[acp]. Hexadecanoyl-[acp] + NAD+ <=> trans-Hexadec-2-enoyl-[acp] + NADH + H+ (R04969, EC 1.3.1.9). Catalysed by enoyl-[acyl-carrier protein] reductase I: RP365. Alternatively: Hexadecanoyl-[acp] + NADP+ <=> trans-Hexadec-2-enoyl-[acp] + NADPH + H+ (R04970, EC 1.3.1.10). Catalysed by enoyl-[acyl-carrier protein] reductase I: RP365.

Fatty acid biosynthesis, initiation (module M00082, partly present):
1. Acetyl-CoA => Malonyl-CoA. Reaction R00742. No gene is listed for this step.
2. Malonyl-CoA => Malonyl-[acyl-carrier protein]. Malonyl-CoA + Acyl-carrier protein <=> CoA + Malonyl-[acyl-carrier protein] (R01626, EC 2.3.1.39). Catalysed by [acyl-carrier-protein] S-malonyltransferase: RP735.
3. From the substrate of step 1: Acetyl-CoA => Acetyl-[acyl-carrier protein]. Reaction R01624. No gene is listed for this step.
4. Acetyl-[acyl-carrier protein] + Malonyl-[acyl-carrier protein] => Acetoacetyl-[acp]. Reaction R04355 (RP764), as in step 1 of module M00083.
* Alternative to steps 3-4: Acetyl-CoA + Malonyl-[acyl-carrier protein] => Acetoacetyl-[acp]. Acetyl-CoA + Malonyl-[acyl-carrier protein] <=> Acetoacetyl-[acp] + CoA + CO2 (R10707, EC 2.3.1.180). Catalysed by 3-oxoacyl-[acyl-carrier-protein] synthase III: RP772.

Further reactions:
* trans-Hexadec-2-enoyl-CoA <=> (S)-3-Hydroxyhexadecanoyl-CoA. (S)-3-Hydroxyhexadecanoyl-CoA <=> trans-Hexadec-2-enoyl-CoA + H2O (R04738, EC 4.2.1.17). Catalysed by 3-hydroxyacyl-CoA dehydrogenase / enoyl-CoA hydratase / 3-hydroxybutyryl-CoA epimerase: RP560.
* (S)-3-Hydroxyhexadecanoyl-CoA <=> 3-Oxopalmitoyl-CoA. (S)-3-Hydroxyhexadecanoyl-CoA + NAD+ <=> 3-Oxopalmitoyl-CoA + NADH + H+ (R04737, EC 1.1.1.35). Catalysed by 3-hydroxyacyl-CoA dehydrogenase / enoyl-CoA hydratase / 3-hydroxybutyryl-CoA epimerase: RP560.
* trans-Tetradec-2-enoyl-CoA <=> (S)-3-Hydroxytetradecanoyl-CoA. (S)-3-Hydroxytetradecanoyl-CoA <=> trans-Tetradec-2-enoyl-CoA + H2O (R04740, EC 4.2.1.17). Catalysed by 3-hydroxyacyl-CoA dehydrogenase / enoyl-CoA hydratase / 3-hydroxybutyryl-CoA epimerase: RP560.
* (S)-3-Hydroxytetradecanoyl-CoA <=> 3-Oxotetradecanoyl-CoA. (S)-3-Hydroxytetradecanoyl-CoA + NAD+ <=> 3-Oxotetradecanoyl-CoA + NADH (R04739, EC 1.1.1.35). Catalysed by 3-hydroxyacyl-CoA dehydrogenase / enoyl-CoA hydratase / 3-hydroxybutyryl-CoA epimerase: RP560.
* 2-trans-Dodecenoyl-CoA <=> (S)-3-Hydroxydodecanoyl-CoA. (S)-3-Hydroxydodecanoyl-CoA <=> 2-trans-Dodecenoyl-CoA + H2O (R04170, EC 4.2.1.17). Catalysed by 3-hydroxyacyl-CoA dehydrogenase / enoyl-CoA hydratase / 3-hydroxybutyryl-CoA epimerase: RP560.
* (S)-3-Hydroxydodecanoyl-CoA <=> 3-Oxododecanoyl-CoA. (S)-3-Hydroxydodecanoyl-CoA + NAD+ <=> 3-Oxododecanoyl-CoA + NADH + H+ (R04741, EC 1.1.1.35). Catalysed by 3-hydroxyacyl-CoA dehydrogenase / enoyl-CoA hydratase / 3-hydroxybutyryl-CoA epimerase: RP560.
* trans-Dec-2-enoyl-CoA <=> (S)-Hydroxydecanoyl-CoA. (S)-Hydroxydecanoyl-CoA <=> trans-Dec-2-enoyl-CoA + H2O (R04744, EC 4.2.1.17). Catalysed by 3-hydroxyacyl-CoA dehydrogenase / enoyl-CoA hydratase / 3-hydroxybutyryl-CoA epimerase: RP560.
* trans-Oct-2-enoyl-CoA <=> (S)-3-Hydroxyoctanoyl-CoA. (S)-3-Hydroxyoctanoyl-CoA <=> trans-Oct-2-enoyl-CoA + H2O (R04746, EC 4.2.1.17). Catalysed by 3-hydroxyacyl-CoA dehydrogenase / enoyl-CoA hydratase / 3-hydroxybutyryl-CoA epimerase: RP560.
* (S)-3-Hydroxyoctanoyl-CoA <=> 3-Oxooctanoyl-CoA. (S)-3-Hydroxyoctanoyl-CoA + NAD+ <=> 3-Oxooctanoyl-CoA + NADH + H+ (R04745, EC 1.1.1.35). Catalysed by 3-hydroxyacyl-CoA dehydrogenase / enoyl-CoA hydratase / 3-hydroxybutyryl-CoA epimerase: RP560.
* trans-Hex-2-enoyl-CoA <=> (S)-Hydroxyhexanoyl-CoA. (S)-Hydroxyhexanoyl-CoA <=> trans-Hex-2-enoyl-CoA + H2O (R04749, EC 4.2.1.17). Catalysed by 3-hydroxyacyl-CoA dehydrogenase / enoyl-CoA hydratase / 3-hydroxybutyryl-CoA epimerase: RP560.
* (S)-Hydroxyhexanoyl-CoA <=> 3-Oxohexanoyl-CoA. (S)-Hydroxyhexanoyl-CoA + NAD+ <=> 3-Oxohexanoyl-CoA + NADH + H+ (R04748, EC 1.1.1.35). Catalysed by 3-hydroxyacyl-CoA dehydrogenase / enoyl-CoA hydratase / 3-hydroxybutyryl-CoA epimerase: RP560.
* 3-Oxohexanoyl-CoA <=> Butanoyl-CoA + Acetyl-CoA. Acetyl-CoA + Butanoyl-CoA <=> CoA + 3-Oxohexanoyl-CoA (R01177, EC 2.3.1.9). Catalysed by acetyl-CoA C-acetyltransferase: RP737.
* Crotonoyl-CoA <=> (S)-3-Hydroxybutanoyl-CoA. (S)-3-Hydroxybutanoyl-CoA <=> Crotonoyl-CoA + H2O (R03026, EC 4.2.1.17). Catalysed by 3-hydroxyacyl-CoA dehydrogenase / enoyl-CoA hydratase / 3-hydroxybutyryl-CoA epimerase: RP560.
* (S)-3-Hydroxybutanoyl-CoA <=> Acetoacetyl-CoA. (S)-3-Hydroxybutanoyl-CoA + NAD+ <=> Acetoacetyl-CoA + NADH + H+ (R01975, EC 1.1.1.35). Catalysed by 3-hydroxyacyl-CoA dehydrogenase / enoyl-CoA hydratase / 3-hydroxybutyryl-CoA epimerase: RP560.
* Acetoacetyl-CoA <=> Acetyl-CoA. 2 Acetyl-CoA <=> CoA + Acetoacetyl-CoA (R00238, EC 2.3.1.9). Catalysed by acetyl-CoA C-acetyltransferase: RP737.
* Hexadecanoyl-[acp] => 3-Oxostearoyl-[acp]. Hexadecanoyl-[acp] + Malonyl-[acyl-carrier protein] <=> 3-Oxostearoyl-[acp] + Acyl-carrier protein + CO2 (R07762, EC 2.3.1.179). Catalysed by 3-oxoacyl-[acyl-carrier-protein] synthase II: RP764.
* 3-Oxostearoyl-[acp] => (3R)-3-Hydroxyoctadecanoyl-[acyl-carrier protein]. 3-Oxostearoyl-[acp] + NADPH + H+ <=> (3R)-3-Hydroxyoctadecanoyl-[acyl-carrier protein] + NADP+ (R07763, EC 1.1.1.100). Catalysed by 3-oxoacyl-[acyl-carrier protein] reductase: RP762.
* (3R)-3-Hydroxyoctadecanoyl-[acyl-carrier protein] => (2E)-Octadecenoyl-[acp]. (3R)-3-Hydroxyoctadecanoyl-[acyl-carrier protein] <=> (2E)-Octadecenoyl-[acp] + H2O (R07764, EC 2.3.1.-, 4.2.1.-). Catalysed by 3-hydroxyacyl-[acyl-carrier-protein] dehydratase: RP008.
* (2E)-Octadecenoyl-[acp] => Octadecanoyl-[acyl-carrier protein]. (2E)-Octadecenoyl-[acp] + NADH + H+ <=> Octadecanoyl-[acyl-carrier protein] + NAD+ (R07765, EC 1.3.1.9). Catalysed by enoyl-[acyl-carrier protein] reductase I: RP365.
* Links Stearoyl-CoA and Oleoyl-CoA. Stearoyl-CoA + 2 Ferrocytochrome b5 + Oxygen + 2 H+ <=> Oleoyl-CoA + 2 Ferricytochrome b5 + 2 H2O (R02222, EC 1.14.19.1). Catalysed by stearoyl-CoA desaturase (Delta-9 desaturase): RP038.

Modules complete in this genome:
* Fatty acid biosynthesis, elongation (M00083)
